# Monobactam biosynthesis - Streptomyces sp. F41
KEGG pathway stfi00261
Organism: Streptomyces sp. F41 (Prokaryotes > Bacteria > Actinomycetota > Streptomyces)
The steps and any description are KEGG's general ones. This genome's genes are matched to them by orthology.
Only part of this genome's gene assignments is listed here.
Class: Metabolism > Biosynthesis of other secondary metabolites

[Reactions]
  Sulfate => Adenylyl sulfate. ATP + Sulfate <=> Diphosphate + Adenylyl sulfate (R00529, EC 2.7.7.4). Catalysed by sulfate adenylyltransferase subunit 2: cysD (WID27_07235).
  (2S,4S)-4-Hydroxy-2,3,4,5-tetrahydrodipicolinate => 2,3,4,5-Tetrahydrodipicolinate. 2,3,4,5-Tetrahydrodipicolinate + NAD+ + H2O <=> (2S,4S)-4-Hydroxy-2,3,4,5-tetrahydrodipicolinate + NADH + H+ (R04198, EC 1.17.1.8). Catalysed by 4-hydroxy-tetrahydrodipicolinate reductase: dapB (WID27_09365).
  (2S,4S)-4-Hydroxy-2,3,4,5-tetrahydrodipicolinate => 2,3,4,5-Tetrahydrodipicolinate. 2,3,4,5-Tetrahydrodipicolinate + NADP+ + H2O <=> (2S,4S)-4-Hydroxy-2,3,4,5-tetrahydrodipicolinate + NADPH + H+ (R04199, EC 1.17.1.8). Catalysed by 4-hydroxy-tetrahydrodipicolinate reductase: dapB.
